Geraniol degradation in Koribacter versatilis (strain Ellin345)
Subsystem of Path2Models BMID000000140739, a genome-scale metabolic model of Koribacter versatilis (strain Ellin345). It holds 4 reactions and 3 genes.
The model assigns no subsystems; reactions are grouped by the KEGG pathway of their KEGG reaction, so a group may be only a fragment of its pathway. Arrows are two-way because the pipeline did not curate directions.

1. 3-methylcrotonyl-CoA:acetyl-CoA C-acyltransferase (MNXR17834_i), EC 2.3.1.16
   CoA + 5-methyl-3-oxo-4-hexenoyl-CoA <-> acetyl-CoA(4-) + 3-methylbut-2-enoyl-CoA  (intracellular)
   Genes: Acid345_2470
   KEGG R08095

2. 7-methyl-3-oxo-6-octenoyl-CoA:acetyl-CoA C-acyltransferase (MNXR60653_i), EC 2.3.1.-, 2.3.1.16
   CoA + 7-methyl-3-oxooct-6-enoyl-CoA OK <-> acetyl-CoA(4-) + 5-methylhex-4-enoyl-CoA  (intracellular)
   Genes: Acid345_2470
   KEGG R08091

3. R08092 (MNXR60654_i), EC 1.3.99.-
   FADH2 + (2E)-5-methylhexa-2,4-dienoyl-CoA <-> 5-methylhex-4-enoyl-CoA + FAD  (intracellular)
   Genes: Acid345_2369
   KEGG R08092

4. 3-hydroxy-3-(4-methylpent-3-en-1-yl)glutaryl-CoA acetate-lyase (7-methyl-3-oxooct-6-enoyl-CoA-forming) (MNXR56735_i), EC 4.1.3.26, 4.1.3.4
   4 H(+) + acetate + 7-methyl-3-oxooct-6-enoyl-CoA OK <-> 4 H(+) + 3-hydroxy-3-(4-methylpent-3-en-1-yl)glutaryl-CoA(5-)  (intracellular)
   Genes: Acid345_1427
   KEGG R08090